Valine, leucine and isoleucine degradation in Campylobacter jejuni subsp. jejuni PT14
Subsystem of Path2Models BMID000000142063, a genome-scale metabolic model of Campylobacter jejuni subsp. jejuni PT14. It holds 8 reactions and 6 genes.
The model assigns no subsystems; reactions are grouped by the KEGG pathway of their KEGG reaction, so a group may be only a fragment of its pathway. Arrows are two-way because the pipeline did not curate directions.

- (R)-methylmalonyl-CoA(5-) ⇌ (S)-methylmalonyl-CoA(5-) in the intracellular. Methylmalonyl-CoA epimerase (EC 5.1.99.1), encoded by A911_06320. KEGG R02765.
- H2O + L-isoleucine zwitterion + dioxygen ⇌ NH4(+) + hydrogen peroxide + (S)-3-methyl-2-oxovalerate in the intracellular. L-Isoleucine:oxygen oxidoreductase (deaminating) (EC 1.4.3.2), encoded by A911_01300. KEGG R02197.
- 2-oxoglutarate + L-isoleucine zwitterion ⇌ (S)-3-methyl-2-oxovalerate + L-glutamate in the intracellular. L-Isoleucine:2-oxoglutarate aminotransferase (EC 2.6.1.42, 2.6.1.67), encoded by A911_01300. KEGG R02199.
- 3-methyl-2-oxobutanoate + L-glutamate ⇌ L-valine zwitterion + 2-oxoglutarate in the intracellular. L-Valine:2-oxoglutarate aminotransferase (EC 2.6.1.42, 2.6.1.6), encoded by A911_01300. KEGG R01214.
- 4-methyl-2-oxopentanoate + L-glutamate ⇌ L-leucine zwitterion + 2-oxoglutarate in the intracellular. L-Leucine:2-oxoglutarate aminotransferase (EC 2.6.1.42, 2.6.1.6, 2.6.1.67), encoded by A911_01300. KEGG R01090.
- H(+) + NADH(2-) + NH4(+) + 4-methyl-2-oxopentanoate ⇌ L-leucine zwitterion + H2O + NAD(+) in the intracellular. L-leucine:NAD+ oxidoreductase (deaminating) (EC 1.4.1.9), encoded by A911_01300. KEGG R01088.
- H(+) + NADH(2-) + NH4(+) + 3-methyl-2-oxobutanoate ⇌ L-valine zwitterion + H2O + NAD(+) in the intracellular. L-Valine:NAD+ oxidoreductase(deaminating) (EC 1.4.1.23, 1.4.1.9), encoded by A911_01300. KEGG R01434.
- H(+) + NADH(2-) + Enzyme N6-(lipoyl)lysine ⇌ dihydrolipoylprotein + NAD(+) in the intracellular. enzyme N6-(dihydrolipoyl)lysine:NAD+ oxidoreductase (EC 1.8.1.4), encoded by A911_02605 or A911_02610 or A911_02615 or A911_02620. KEGG R07618.

Genes: A911_01300, A911_06320, A911_02605, A911_02610, A911_02615, A911_02620